One subsystem of 999415.3 (emmamglass/ProbioticsAndWomensHealth), a genome-scale metabolic model of Eggerthia catenaformis OT 569 = DSM 20559: 12 reactions and 16 genes.
The model file names no subsystems; reactions are grouped by the subsystem or pathway that their identifiers have in BiGG, VMH, KEGG or MetaCyc, so a group may be only a fragment of its pathway.
Identifiers like ebm:SG0102_20940 are KEGG genes, often of other species, which seem to stand in for this genome's matching genes.

- N-Succinyl-L-2,6-diaminopimelate + H2O <=> LL-2,6-Diaminopimelate + Succinate in the cytosol. N-Succinyl-LL-2,6-diaminoheptanedioate amidohydrolase (EC 3.5.1.18), encoded by ebm:SG0102_20940 or lacy:A4V08_35160 or cso:CLS_37170.
- LL-2,6-Diaminopimelate <=> meso-2,6-Diaminopimelate in the cytosol. LL-2,6-Diaminoheptanedioate 2-epimerase (EC 5.1.1.7), no gene assigned.
- meso-2,6-Diaminopimelate + ATP + UDP-N-acetylmuramoyl-L-alanyl-D-glutamate => UDP-N-acetylmuramoyl-L-alanyl-D-gamma-glutamyl-meso-2-6-diaminopimelate + ADP + Phosphate + H+ in the cytosol. Udp-N-Acetylmuramoyl-L-Alanyl-D-Glutamate:(L)-Meso-2,6-Diaminoheptanedioate Gamma-Ligase (Adp-Forming) (EC 6.3.2.13), encoded by csh:Closa_2129 or ebm:SG0102_19100.
- Ala-Ala + UDP-N-acetylmuramoyl-L-alanyl-D-gamma-glutamyl-meso-2-6-diaminopimelate + ATP <=> UDP-N-acetylmuramoyl-L-alanyl-D-glutamyl-6-carboxy-L-lysyl-D-alanyl- D-alanine + ADP + Phosphate + H+ in the cytosol. UDP-N-acetylmuramoyl-L-alanyl-D-glutamyl-meso-2,6-diaminopimeloyl-D-alanyl-D-alanine synthetase (EC 6.3.2.10, 6.3.2.15), encoded by ebm:SG0102_05570 or kim:G3T16_04170 or halk:CUU95_12670.
- H2O + NADP + meso-2,6-Diaminopimelate <=> L-2-Amino-6-oxopimelate + NADPH + NH3 + H+ in the cytosol. meso-2,6-diaminoheptanedioate:NADP+ oxidoreductase (deaminating) (EC 1.4.1.16), encoded by byl:A4V09_13095.
- H+ + meso-2,6-Diaminopimelate => L-Lysine + CO2 in the cytosol. DAP-decarboxylase (EC 4.1.1.20), encoded by ebm:SG0102_29870.
- L-2-Aminoadipate + 2-Oxoglutarate <=> 2-Oxoadipate + L-Glutamate in the cytosol. 2-Aminoadipic Aminotransferase (EC 2.6.1.39), encoded by boa:Bovatus_02363 or cazo:G3A45_01270 or ebm:SG0102_04050 or bpro:PMF13cell1_04093.
- N-acetyl-LL-2,6-diaminopimelate + 2-Oxoglutarate <=> L-2-Acetamido-6-oxopimelate + L-Glutamate in the cytosol. Acetyl-L,L-diaminopimelate aminotransferase (EC 2.6.1.-), encoded by stea:C0679_14595.
- 2-Oxoglutarate + N-Succinyl-L-2,6-diaminopimelate <=> N-Succinyl-L-2-amino-6-oxopimelate + L-Glutamate in the cytosol. N-Succinyl-L-2,6-Diaminoheptanedioate:2-Oxoglutarate Amino-Transferase (EC 2.6.1.17), no gene assigned.
- H2O + Succinyl-CoA + tetrahydrodipicolinate <=> N-Succinyl-L-2-amino-6-oxopimelate + CoA in the cytosol. Succinyl-Coa:2,3,4,5-Tetrahydropyridine-2,6-Dicarboxylate N-Succinyltransferase (EC 2.3.1.117), no gene assigned.
- tetrahydrodipicolinate + NAD <=> Dihydrodipicolinate + NADH + H+ in the cytosol. (S)-2,3,4,5-tetrahydropyridine-2,6-dicarboxylate:NAD(P)+ oxidoreductase (EC 1.3.1.26), encoded by ebm:SG0102_29880.
- NADP + tetrahydrodipicolinate <=> NADPH + H+ + Dihydrodipicolinate in the cytosol. (S)-2,3,4,5-tetrahydropyridine-2,6-dicarboxylate:NAD(P)+ oxidoreductase (EC 1.3.1.26), encoded by ebm:SG0102_29880.

Genes: ebm:SG0102_05570, kim:G3T16_04170, halk:CUU95_12670, ebm:SG0102_20940, lacy:A4V08_35160, cso:CLS_37170, boa:Bovatus_02363, cazo:G3A45_01270, ebm:SG0102_04050, bpro:PMF13cell1_04093, ebm:SG0102_29880, csh:Closa_2129, ebm:SG0102_19100, byl:A4V09_13095, ebm:SG0102_29870, stea:C0679_14595

Subsystem: Lysine biosynthesis